One subsystem of Staphylococcus aureus subsp. aureus N315 SEED model (ModelSEED/ProjectNotebooks), a genome-scale metabolic model of Staphylococcus aureus subsp. aureus N315: 6 reactions and 5 genes.
The model file names no subsystems; reactions are grouped by the subsystem or pathway that their identifiers have in BiGG, VMH, KEGG or MetaCyc, so a group may be only a fragment of its pathway.

reaction | equation | compartment | EC | gene rule | PMID
ATP:NAD+ 2'-phosphotransferase | ATP + NAD → NADP + ADP | cytosol | 2.7.1.23 | peg.889 | -
Nicotinate D-ribonucleotide:pyrophosphate phosphoribosyltransferase | PPi + Nicotinate ribonucleotide ⇌ H+ + PRPP + Niacin | cytosol | 2.4.2.11 | peg.1782 | -
Nicotinamide amidohydrolase | H2O + Nicotinamide → NH3 + Niacin | cytosol | 3.5.1.19 | peg.1787 | -
ATP:nicotinamide-nucleotide adenylyltransferase | ATP + Nicotinate ribonucleotide ⇌ PPi + Deamido-NAD | cytosol | 2.7.7.1 | peg.1469 | -
Deamino-NAD+:ammonia ligase (AMP-forming) | ATP + NH3 + Deamido-NAD → NAD + PPi + AMP | cytosol | 6.3.1.5 | peg.1781 | -
Pyrazinamidase | H2O + Maleamate → NH3 + Maleate | cytosol | 3.5.1.- | peg.1787 | -

Subsystem: Nicotinate and nicotinamide metabolism